One subsystem of R_gnavus (behzadk/ParaGEM), a genome-scale metabolic model of an organism or community that the file does not name: 3 reactions and 3 genes.
The model file names no subsystems; reactions are grouped by the subsystem or pathway that their identifiers have in BiGG, VMH, KEGG or MetaCyc, so a group may be only a fragment of its pathway.

1. D Fructose 1 phosphate D glyceraldehyde 3 phosphate lyase, EC 4.1.2.13
   D-Fructose 1-phosphate <-> Dihydroxyacetone phosphate + D-Glyceraldehyde  (cytosol)
   Genes: EDN78319_1

2. L-rhamnose transport via proton symport
   H+ [extracellular space] + L-Rhamnose [extracellular space] -> H+ [cytosol] + L-Rhamnose [cytosol]

3. D sorbitol dehydrogenase  D fructose producing, EC 1.1.1.15
   NAD+ + D-Sorbitol -> D-Fructose + H+ + NADH  (cytosol)
   Genes: EDN78613_1 or EDN78644_1

Subsystem: Fructose and mannose metabolism